One subsystem of Model Exported from COBRA Toolbox (hongzhonglu/yeast_GEM_multi_omics_analysis), a genome-scale metabolic model of Saccharomyces cerevisiae S288C: 9 reactions and 10 genes.

1. 2-dehydropantoate 2-reductase
   2-dehydropantoate + H+ + NADPH => (R)-pantoate + NADP(+)  (cytoplasm)
   Genes: PAN5 [YHR063C]

2. pantothenate synthase
   (R)-pantoate + ATP + beta-alanine => (R)-pantothenate + AMP + diphosphate + H+  (cytoplasm)
   Genes: PAN6 [YIL145C]

3. pantothenate kinase
   (R)-pantothenate + ATP => (R)-4'-phosphopantothenic acid + ADP + H+  (cytoplasm)
   Genes: CAB1 [YDR531W]

4. phosphopantothenate-cysteine ligase
   (R)-4'-phosphopantothenic acid + CTP + L-cysteine => CMP + diphosphate + H+ + N-[(R)-4-phosphonopantothenoyl]-L-cysteine  (cytoplasm)
   Genes: CAB2 [YIL083C]

5. phosphopantothenoylcysteine decarboxylase
   H+ + N-[(R)-4-phosphonopantothenoyl]-L-cysteine => CO2 + pantetheine 4'-phosphate  (cytoplasm)
   Genes: CAB3 [YKL088W] and SIS2 [YKR072C] and VHS3 [YOR054C]

6. pantetheine-phosphate adenylyltransferase
   ATP + H+ + pantetheine 4'-phosphate => 3'-dephospho-CoA + diphosphate  (cytoplasm)
   Genes: CAB4 [YGR277C]

7. dephospho-CoA kinase
   3'-dephospho-CoA + ATP => ADP + CoA + H+  (cytoplasm)
   Genes: CAB5 [YDR196C]

8. 3-methyl-2-oxobutanoate hydroxymethyltransferase
   3-methyl-2-oxobutanoate + 5,10-methylenetetrahydrofolate + H2O => 2-dehydropantoate + THF  (cytoplasm)
   Genes: ECM31 [YBR176W]

9. panthetheine-phosphate adenylyltransferase
   ATP + H+ + pantetheine 4'-phosphate => 3'-dephospho-CoA + diphosphate  (cytoplasm)

Subsystem: Pantothenate and coa biosynthesis